# Cardiolipin Biosynthesis CL(a-15:0/i-16:0/21:0/a-25:0) (SMP0441249)

Organism: Homo sapiens
Category: Metabolite Pathway / Metabolic

## Description
Cardiolipin (CL) is an important component of the inner mitochondrial membrane where it constitutes about 20% of the total lipid composition. It is essential for the optimal function of numerous enzymes that are involved in mitochondrial energy metabolism (Wikipedia). Cardiolipin biosynthesis occurs mainly in the mitochondria, but there also exists an alternative synthesis route for CDP-diacylglycerol that takes place in the endoplasmic reticulum. This second route may supplement this pathway. All membrane-localized enzymes are coloured dark green in the image. First, dihydroxyacetone phosphate (or glycerone phosphate) from glycolysis is used by the cytosolic enzyme glycerol-3-phosphate dehydrogenase [NAD(+)] to synthesize sn-glycerol 3-phosphate. Second, the mitochondrial outer membrane enzyme glycerol-3-phosphate acyltransferase esterifies an acyl-group to the sn-1 position of sn-glycerol 3-phosphate to form 1-acyl-sn-glycerol 3-phosphate (lysophosphatidic acid or LPA). Third, the enzyme 1-acyl-sn-glycerol-3-phosphate acyltransferase converts LPA into phosphatidic acid (PA or 1,2-diacyl-sn-glycerol 3-phosphate) by esterifying an acyl-group to the sn-2 position of the glycerol backbone. PA is then transferred to the inner mitochondrial membrane to continue cardiolipin synthesis. Fourth, magnesium-dependent phosphatidate cytidylyltransferase catalyzes the conversion of PA into CDP-diacylglycerol. Fifth, CDP-diacylglycerol--glycerol-3-phosphate 3-phosphatidyltransferase synthesizes phosphatidylglycerophosphate (PGP). Sixth, phosphatidylglycerophosphatase and protein-tyrosine phosphatase dephosphorylates PGP to form phosphatidylglycerol (PG). Last, cardiolipin synthase catalyzes the synthesis of cardiolipin by transferring a phosphatidyl group from a second CDP-diacylglycerol to PG. It requires a divalent metal cation cofactor.

## References
PMID 16678169, PMID 21173190, PMID 22409430, PMID 18238778, PMID 16460752, PMID 24549054, PMID 7772607, PMID 14702039, PMID 17974005